A KEGG organism pathway
Organism: Aggregatibacter actinomycetemcomitans D7S-1 (Prokaryotes > Bacteria > other Gammaproteobacteria > Aggregatibacter)
Projected from a reference pathway through KEGG orthologs, so not all of it need apply to this organism.

## Reactions
L-Tyrosine => L-Tyrosyl-tRNA(Tyr). ATP + L-Tyrosine + tRNA(Tyr) <=> AMP + Diphosphate + L-Tyrosyl-tRNA(Tyr) (R02918, EC 6.1.1.1). Catalysed by tyrosyl-tRNA synthetase: D7S_00346.
L-Alanine => L-Alanyl-tRNA. ATP + L-Alanine + tRNA(Ala) <=> AMP + Diphosphate + L-Alanyl-tRNA (R03038, EC 6.1.1.7). Catalysed by alanyl-tRNA synthetase: D7S_01017.
L-Arginine => L-Arginyl-tRNA(Arg). ATP + L-Arginine + tRNA(Arg) <=> AMP + Diphosphate + L-Arginyl-tRNA(Arg) (R03646, EC 6.1.1.19). Catalysed by arginyl-tRNA synthetase: D7S_02232.
L-Asparagine => L-Asparaginyl-tRNA(Asn). ATP + L-Asparagine + tRNA(Asn) <=> AMP + Diphosphate + L-Asparaginyl-tRNA(Asn) (R03648, EC 6.1.1.22). Catalysed by asparaginyl-tRNA synthetase: D7S_00009.
L-Cysteine => L-Cysteinyl-tRNA(Cys). ATP + L-Cysteine + tRNA(Cys) <=> AMP + Diphosphate + L-Cysteinyl-tRNA(Cys) (R03650, EC 6.1.1.16). Catalysed by cysteinyl-tRNA synthetase: cysS (D7S_00754).
L-Glutamine => Glutaminyl-tRNA. ATP + L-Glutamine + tRNA(Gln) <=> AMP + Diphosphate + Glutaminyl-tRNA (R03652, EC 6.1.1.18). Catalysed by glutaminyl-tRNA synthetase: D7S_02365.
Glycine => Glycyl-tRNA(Gly). ATP + Glycine + tRNA(Gly) <=> AMP + Diphosphate + Glycyl-tRNA(Gly) (R03654, EC 6.1.1.14). Catalysed by glycyl-tRNA synthetase alpha chain: D7S_01377; glycyl-tRNA synthetase beta chain: D7S_01371.
L-Histidine => L-Histidyl-tRNA(His). ATP + L-Histidine + tRNA(His) <=> AMP + Diphosphate + L-Histidyl-tRNA(His) (R03655, EC 6.1.1.21). Catalysed by histidyl-tRNA synthetase: D7S_01887.
L-Isoleucine => L-Isoleucyl-tRNA(Ile). ATP + L-Isoleucine + tRNA(Ile) <=> AMP + Diphosphate + L-Isoleucyl-tRNA(Ile) (R03656, EC 6.1.1.5). Catalysed by isoleucyl-tRNA synthetase: ileS (D7S_01854).
L-Leucine => L-Leucyl-tRNA. ATP + L-Leucine + tRNA(Leu) <=> AMP + Diphosphate + L-Leucyl-tRNA (R03657, EC 6.1.1.4). Catalysed by leucyl-tRNA synthetase: leuS (D7S_01126).
L-Lysine => L-Lysyl-tRNA. ATP + L-Lysine + tRNA(Lys) <=> AMP + Diphosphate + L-Lysyl-tRNA (R03658, EC 6.1.1.6). Catalysed by lysyl-tRNA synthetase, class II: lysS (D7S_00263).
L-Methionine => L-Methionyl-tRNA. ATP + L-Methionine + tRNA(Met) <=> AMP + Diphosphate + L-Methionyl-tRNA (R03659, EC 6.1.1.10). Catalysed by methionyl-tRNA synthetase: metG (D7S_00711).
L-Methionyl-tRNA + 10-Formyltetrahydrofolate <=> Tetrahydrofolate + N-Formylmethionyl-tRNA (R03940, EC 2.1.2.9). Catalysed by methionyl-tRNA formyltransferase: fmt (D7S_03445).
L-Phenylalanine => L-Phenylalanyl-tRNA(Phe). ATP + L-Phenylalanine + tRNA(Phe) <=> AMP + Diphosphate + L-Phenylalanyl-tRNA(Phe) (R03660, EC 6.1.1.20). Catalysed by phenylalanyl-tRNA synthetase alpha chain: D7S_00045; phenylalanyl-tRNA synthetase beta chain: pheT (D7S_00046).
L-Proline => L-Prolyl-tRNA(Pro). ATP + L-Proline + tRNA(Pro) <=> AMP + Diphosphate + L-Prolyl-tRNA(Pro) (R03661, EC 6.1.1.15). Catalysed by prolyl-tRNA synthetase: D7S_00900.
L-Serine => L-Seryl-tRNA(Ser). ATP + L-Serine + tRNA(Ser) <=> AMP + Diphosphate + L-Seryl-tRNA(Ser) (R03662, EC 6.1.1.11). Catalysed by seryl-tRNA synthetase: D7S_02142.
L-Threonine => L-Threonyl-tRNA(Thr). ATP + L-Threonine + tRNA(Thr) <=> AMP + Diphosphate + L-Threonyl-tRNA(Thr) (R03663, EC 6.1.1.3). Catalysed by threonyl-tRNA synthetase: thrS (D7S_02333).
L-Tryptophan => L-Tryptophanyl-tRNA(Trp). ATP + L-Tryptophan + tRNA(Trp) <=> AMP + Diphosphate + L-Tryptophanyl-tRNA(Trp) (R03664, EC 6.1.1.2). Catalysed by tryptophanyl-tRNA synthetase: D7S_01575.
L-Valine => L-Valyl-tRNA(Val). ATP + L-Valine + tRNA(Val) <=> AMP + Diphosphate + L-Valyl-tRNA(Val) (R03665, EC 6.1.1.9). Catalysed by valyl-tRNA synthetase: D7S_00564.
L-Aspartate => L-Aspartyl-tRNA(Asp). tRNA(Asp) + L-Aspartate + ATP <=> L-Aspartyl-tRNA(Asp) + Diphosphate + AMP (R05577, EC 6.1.1.12). Catalysed by aspartyl-tRNA synthetase: D7S_00643.
L-Glutamate => L-Glutamyl-tRNA(Glu). tRNA(Glu) + L-Glutamate + ATP <=> L-Glutamyl-tRNA(Glu) + Diphosphate + AMP (R05578, EC 6.1.1.17). Catalysed by glutamyl-tRNA synthetase: D7S_02845.
L-Serine => L-Seryl-tRNA(Sec). ATP + L-Serine + tRNA(Sec) <=> AMP + Diphosphate + L-Seryl-tRNA(Sec) (R08218, EC 6.1.1.11). Catalysed by seryl-tRNA synthetase: D7S_02142.
L-Seryl-tRNA(Sec) => L-Selenocysteinyl-tRNA(Sec). L-Seryl-tRNA(Sec) + Selenophosphoric acid <=> L-Selenocysteinyl-tRNA(Sec) + Orthophosphate (R08219, EC 2.9.1.1). Catalysed by L-seryl-tRNA(Ser) seleniumtransferase: D7S_00901.

## Other genes on the map
D7S_t00365: tRNA-Ala [K14218]
D7S_t01434: tRNA-Ala [K14218]
D7S_t00732: tRNA-Ala [K14218]
D7S_t00370: tRNA-Arg [K14219]
D7S_t01278: tRNA-Arg [K14219]
D7S_t01390: tRNA-Arg [K14219]
D7S_t01389: tRNA-Arg [K14219]
D7S_t00442: tRNA-Asn [K14220]
D7S_t01042: tRNA-Asn [K14220]
D7S_t00361: tRNA-Asp [K14221]
D7S_t00508: tRNA-Asp [K14221]
D7S_t00509: tRNA-Asp [K14221]
D7S_t00689: tRNA-Cys [K14222]
D7S_t00424: tRNA-Gln [K14223]
D7S_t00425: tRNA-Gln [K14223]
D7S_t00762: tRNA-Glu [K14224]
D7S_t01782: tRNA-Glu [K14224]
D7S_t01642: tRNA-Glu [K14224]
D7S_t02258: tRNA-Glu [K14224]
D7S_t00688: tRNA-Gly [K14225]
D7S_t02071: tRNA-Gly [K14225]
D7S_t02310: tRNA-Gly [K14225]
D7S_t00878: tRNA-Gly [K14225]
D7S_t00369: tRNA-His [K14226]
D7S_t00366: tRNA-Ile [K14227]
D7S_t01433: tRNA-Ile [K14227]
D7S_t00093: tRNA-Leu [K14228]
D7S_t01547: tRNA-Leu [K14228]
D7S_t02070: tRNA-Leu [K14228]
D7S_t00426: tRNA-Leu [K14228]
D7S_t01517: tRNA-Leu [K14228]
D7S_t00621: tRNA-Lys [K14229]
D7S_t02069: tRNA-Lys [K14229]
D7S_t00622: tRNA-Lys [K14229]
D7S_t00620: tRNA-Lys [K14229]
D7S_t00427: tRNA-Met [K14230]
D7S_t01828: tRNA-Met [K14230]
D7S_t00354: tRNA-Met [K14230]
D7S_t02044: tRNA-Met [K14230]
D7S_t01043: tRNA-Phe [K14231]
D7S_t00368: tRNA-Pro [K14232]
D7S_t01279: tRNA-Pro [K14232]
D7S_t01388: tRNA-Ser [K14233]
D7S_t01878: tRNA-Ser [K14233]
D7S_t00681: tRNA-Ser [K14233]
D7S_t00880: tRNA-Thr [K14234]
D7S_t00877: tRNA-Thr [K14234]
D7S_t00360: tRNA-Trp [K14235]
D7S_t00879: tRNA-Tyr [K14236]
D7S_t00117: tRNA-Val [K14237]
D7S_t00733: tRNA-Val [K14237]
D7S_t00734: tRNA-Val [K14237]
D7S_t00735: tRNA-Val [K14237]

The pathway described above: Aminoacyl-tRNA biosynthesis - Aggregatibacter actinomycetemcomitans D7S-1
KEGG pathway aan00970
Class: Genetic Information Processing > Translation
